L-asparagine degradation I in an organism or community that the file does not name
Subsystem of GCA_000156175.1 (dienerlab/2026_strain_course), a genome-scale metabolic model of an organism or community that the file does not name. It holds 4 reactions and 1 gene.

- H2O + L-Glutamine -> NH3 + L-Glutamate in the cytosol. L-Glutamine amidohydrolase (EC 3.5.1.38, 3.5.1.1), encoded by GG692710_1_882.
- H2O + L-Asparagine -> NH3 + L-Aspartate in the cytosol. L-Asparagine amidohydrolase (EC 3.5.1.38, 3.5.1.1), encoded by GG692710_1_882.
- L-Aspartate -> NH3 + Fumarate in the cytosol. L-Aspartate ammonia-lyase (EC 3.5.1.38, 3.5.1.1), encoded by GG692710_1_882.
- H2O + D-Glutamine -> NH3 + D-Glutamate in the cytosol. D-Glutamine amidohydrolase (EC 3.5.1.38, 3.5.1.1), encoded by GG692710_1_882.